A KEGG organism pathway
Organism: Klebsiella pneumoniae subsp. pneumoniae ATCC 43816 KPPR1 (Prokaryotes > Bacteria > Enterobacteria > Klebsiella)
The steps and any description are KEGG's general ones. This genome's genes are matched to them by orthology.

Genes:
  VK055_0814: fimbrial family protein [K07345]
  VK055_0817: fimbrial family protein [K07345]
  fim (VK055_2290): fimbrial subunit type 1 [K07345]
  VK055_2925: fimbrial family protein [K07345]
  VK055_2928: fimbrial family protein [K07345]
  VK055_2997: fimbrial family protein [K07345]
  VK055_4067: fimbrial family protein [K07345]
  fim2 (VK055_4233): fimbrial subunit type 1 [K07345]
  VK055_4242: fimbrial family protein [K07345]
  VK055_4245: fimbrial family protein [K07345]
  VK055_4246: fimbrial family protein [K07345]
  VK055_4530: fimbrial family protein [K07345]
  VK055_4533: fimbrial family protein [K07345]
  VK055_4537: fimbrial family protein [K07345]

The pathway described above: Shigellosis - Klebsiella pneumoniae subsp. pneumoniae ATCC 43816 KPPR1
KEGG pathway kpt05131
Class: Human Diseases > Infectious disease: bacterial
